Pathway: Tyrosine metabolism - Alteromonas sp. Mex14
KEGG pathway altm00350
Organism: Alteromonas sp. Mex14 (Prokaryotes > Bacteria > other Gammaproteobacteria > Alteromonas)
Genes are placed on KEGG's reference pathway by orthology. The organism may not use every step.
Only part of this genome's gene assignments is listed here.
Class: Metabolism > Amino acid metabolism

Reactions
  L-Tyrosine <=> 3-(4-Hydroxyphenyl)pyruvate. L-Tyrosine + 2-Oxoglutarate <=> 3-(4-Hydroxyphenyl)pyruvate + L-Glutamate (R00734, EC 2.6.1.1). Catalysed by aspartate aminotransferase: BM527_10490.
